Latilactobacillus_curvatus_ELA204023_testmultiplegenomes (TheMEMOLab/SalmonMicrobialGenomeAtlas_SMGA): Lysine biosynthesis
Organism: Latilactobacillus curvatus
4 reactions and 2 genes.
The model file names no subsystems; reactions are grouped by the subsystem or pathway that their identifiers have in BiGG, VMH, KEGG or MetaCyc, so a group may be only a fragment of its pathway.

reaction | equation | compartment | EC | gene rule | PMID
N Succinyl LL 2 6 diaminoheptanedioate amidohydrolase | H2O + N-Succinyl-LL-2,6-diaminoheptanedioate <-> Succinate + LL-2,6-Diaminoheptanedioate | cytosol | 3.5.1.18 | Latilactobacillus_curvatus_ELA204023__testmultiplegenomes.RAST.CDS.425 | -
UDP N acetylmuramoyl L alanyl D glutamate L meso 2 6 diaminoheptanedioate gamma ligase ADP forming | ATP + UDP-N-acetylmuramoyl-L-alanyl-D-glutamate + 26dap_M -> ADP + Phosphate + H+ + UDP-N-acetylmuramoyl-L-alanyl-D-gamma-glutamyl-meso-2,6-diaminopimelate | cytosol | 6.3.2.13 | unknown gene | -
UDP N acetylmuramoyl L alanyl D glutamyl meso 2 6 diaminoheptanedioate D alanyl D alanine ligaseADP forming | ATP + D-Alanyl-D-alanine + UDP-N-acetylmuramoyl-L-alanyl-D-gamma-glutamyl-meso-2,6-diaminopimelate -> ADP + Phosphate + H+ + UDP-N-acetylmuramoyl-L-alanyl-D-glutamyl-meso-2,6-diaminopimeloyl-D-alanyl-D-alanine | cytosol | 6.3.2.10, 6.3.2.15 | Latilactobacillus_curvatus_ELA204023__testmultiplegenomes.RAST.CDS.1410 | -
R04336 | l2a6o -> H2O + H+ + 2,3,4,5-Tetrahydrodipicolinate | cytosol | 3.5.99.- | unknown gene | -